bin33.mdl (vicru93/Community-scale-metabolic-modelling-in-AD): Nitrogen metabolism
Organism: an organism or community that the file does not name
3 reactions.
The model file names no subsystems; reactions are grouped by the subsystem or pathway that their identifiers have in BiGG, VMH, KEGG or MetaCyc, so a group may be only a fragment of its pathway.

reaction | equation | compartment | EC | gene rule | PMID
carbamate hydro-lyase | 2 H+ + Carbamate => CO2 + NH3 | cytosol | 4.2.1.104, 3.5.1.110 | - | -
carbonate hydro-lyase (carbon-dioxide-forming) | H2O + CO2 => H+ + H2CO3 | cytosol | 4.2.1.1 | - | -
nitrite Reductase (Ubiquinole-8, periplasm) | 2 H+ + Nitrite + 3 Ubiquinol-8 => 2 H2O + NH3 + 3 Ubiquinone-8 | cytosol | - | - | -